Cardiolipin Biosynthesis CL(a-13:0/i-19:0/i-12:0/i-17:0) (SMP0047632, PW048538)

Organism: Homo sapiens
Category: Disease

Description
Cardiolipin (CL) is an important component of the inner mitochondrial membrane where it constitutes about 20% of the total lipid composition. It is essential for the optimal function of numerous enzymes that are involved in mitochondrial energy metabolism. (Wikipedia) Cardiolipin biosynthesis occurs mainly in the mitochondria, but there also exists an alternative synthesis route for CDP-diacylglycerol that takes place in the endoplasmic reticulum. This second route may supplement this pathway. All membrane-localized enzymes are coloured dark green in the image. First, dihydroxyacetone phosphate (or glycerone phosphate) from glycolysis is used by the cytosolic enzyme glycerol-3-phosphate dehydrogenase [NAD(+)] to synthesize sn-glycerol 3-phosphate. Second, the mitochondrial outer membrane enzyme glycerol-3-phosphate acyltransferase esterifies an acyl-group to the sn-1 position of sn-glycerol 3-phosphate to form 1-acyl-sn-glycerol 3-phosphate (lysophosphatidic acid or LPA). Third, the enzyme 1-acyl-sn-glycerol-3-phosphate acyltransferase converts LPA into phosphatidic acid (PA or 1,2-diacyl-sn-glycerol 3-phosphate) by esterifying an acyl-group to the sn-2 position of the glycerol backbone. PA is then transferred to the inner mitochondrial membrane to continue cardiolipin synthesis. Fourth, magnesium-dependent phosphatidate cytidylyltransferase catalyzes the conversion of PA into CDP-diacylglycerol. Fifth, CDP-diacylglycerol--glycerol-3-phosphate 3-phosphatidyltransferase synthesizes phosphatidylglycerophosphate (PGP). Sixth, phosphatidylglycerophosphatase and protein-tyrosine phosphatase dephosphorylates PGP to form phosphatidylglycerol (PG). Last, cardiolipin synthase catalyzes the synthesis of cardiolipin by transferring a phosphatidyl group from a second CDP-diacylglycerol to PG. It requires a divalent metal cation cofactor. Newly synthesized cardiolipins undergo remodeling, a process carried out by the enzyme tafazzin. A mutated tafazzin gene disrupts this post-synthetic remodeling and causes Barth syndrome (BTHS), an X-linked human disease (PMID: 16973164). BTHS patients seem to lack acyl specificity and consequently, many potential cardiolipin species can exist (PMID: 16226238).

Proteins
Phosphatidate cytidylyltransferase 2 (CDS2, O95674); Cardiolipin synthase (CRLS1, Q9UJA2); CDP-diacylglycerol--glycerol-3-phosphate 3-phosphatidyltransferase, mitochondrial (PGS1, Q32NB8); Glycerol-3-phosphate acyltransferase 1, mitochondrial (GPAM, Q9HCL2); Glycerol-3-phosphate dehydrogenase [NAD(+)], cytoplasmic (GPD1, P21695); Phosphatidylglycerophosphatase and protein-tyrosine phosphatase 1 (PTPMT1, Q8WUK0); 1-acyl-sn-glycerol-3-phosphate acyltransferase epsilon (AGPAT5, Q9NUQ2)

Metabolites
Anteisotridecanoyl-CoA; CDP-DG(a-13:0/i-19:0); CDP-DG(i-12:0/i-17:0); CL(a-13:0/i-19:0/i-12:0/i-17:0); Coenzyme A; Cytidine monophosphate; Cytidine triphosphate; Dihydroxyacetone phosphate; Glycerol 3-phosphate; Hydrogen Ion; Isononadecanoyl-CoA; LPA(a-13:0/0:0); NAD; NADH; PA(a-13:0/i-19:0); PG(a-13:0/i-19:0); PGP(a-13:0/i-19:0); Phosphate; Pyrophosphate; Water

Reactions and transport
1. NADH + Dihydroxyacetone phosphate + Hydrogen Ion => NAD + Glycerol 3-phosphate; catalysed by Glycerol-3-phosphate dehydrogenase [NAD(+)], cytoplasmic (GPD1)
2. Anteisotridecanoyl-CoA + Glycerol 3-phosphate => Coenzyme A + LPA(a-13:0/0:0); catalysed by Glycerol-3-phosphate acyltransferase 1, mitochondrial (GPAM)
3. LPA(a-13:0/0:0) + Isononadecanoyl-CoA => Coenzyme A + PA(a-13:0/i-19:0); catalysed by 1-acyl-sn-glycerol-3-phosphate acyltransferase epsilon (AGPAT5)
4. Cytidine triphosphate + PA(a-13:0/i-19:0) => CDP-DG(a-13:0/i-19:0) + Pyrophosphate; catalysed by Phosphatidate cytidylyltransferase 2 (CDS2); EC 2.7.7.41
5. CDP-DG(a-13:0/i-19:0) + Glycerol 3-phosphate => Cytidine monophosphate + PGP(a-13:0/i-19:0); catalysed by CDP-diacylglycerol--glycerol-3-phosphate 3-phosphatidyltransferase, mitochondrial (PGS1); EC 2.7.8.5
6. Water + PGP(a-13:0/i-19:0) => PG(a-13:0/i-19:0) + Phosphate; catalysed by Phosphatidylglycerophosphatase and protein-tyrosine phosphatase 1 (PTPMT1)
7. PG(a-13:0/i-19:0) + CDP-DG(i-12:0/i-17:0) => Cytidine monophosphate + CL(a-13:0/i-19:0/i-12:0/i-17:0); catalysed by Cardiolipin synthase (CRLS1)

Linked pathways
Glycolysis via Dihydroxyacetone phosphate

References
PMID 16678169, PMID 21173190, PMID 22409430, PMID 18238778, PMID 16460752, PMID 24549054, PMID 7772607, PMID 14702039, PMID 17974005